Starch and sucrose metabolism in Bacteroides eggerthii DSM 20697
Subsystem of AGORA 1.03 Bacteroides eggerthii DSM 20697, a genome-scale metabolic model of Bacteroides eggerthii DSM 20697. It holds 22 reactions and 17 genes.

1. Alpha-Amylase, Extracellular (Strch1 -> Strch2) (AMY1e)
   8 H2O + starch, structure 1 (1,6-{7[1,4-Glc], 4[1,4-Glc]}) -> 8 D-glucose + starch, structure 2 (1,6-{2[1,4-Glc], [1,4-Glc]})  (extracellular space)

2. Oligo-1, 6-Glucosidase (Strch2 ->Strch3), Extracellular (O16G2e)
   H2O + starch, structure 2 (1,6-{2[1,4-Glc], [1,4-Glc]}) -> D-glucose + Maltose  (extracellular space)

3. Alpha-Amylase, Extracellular (Glygn2 -> Glygn4) (AMY2e)
   glycogen, structure 2 (glycogenin-1,6-{7[1,4-Glc], 4[1,4-Glc]}) + 8 H2O -> 8 D-glucose + glycogen, structure 4 (glycogenin-1,6-{2[1,4-Glc], [1,4-Glc]})  (extracellular space)

4. Oligo-1, 6-Glucosidase (Glygn4 -> Glygn5), Extracellular (O16G1e)
   glycogen, structure 4 (glycogenin-1,6-{2[1,4-Glc], [1,4-Glc]}) + H2O -> D-glucose + glycogen, structure 5 (glycogenin-2[1,4-Glc])  (extracellular space)

5. Glucoamylase, Extracellular (Glygn5 -> Malt) (GAMYe)
   glycogen, structure 5 (glycogenin-2[1,4-Glc]) + H2O -> Tyr-194 of apo-glycogenin protein (primer for glycogen synthesis) + Maltose  (extracellular space)

6. Amylopectin hydrolysis (AMYLOPECTe)
   Amylopectin, 900 repeat units + 299 H2O -> 300 maltotriose  (extracellular space)

7. amylose hydrolysis by alpha-1,4-amylase (AMYLe)
   amylose (n=300 repeat units, alpha-1,4-glc) + 199 H2O -> 100 D-glucose + 100 Maltose  (extracellular space)

8. 1,4-beta-D-Glucan glucohydrolase (BGLA), EC 3.2.1.21, 3.2.1.74
   cellobiose + H2O -> 2 D-glucose  (cytosol)
   Genes: (483216.6.peg.1906 and 483216.6.peg.1907) or 483216.6.peg.1910 or 483216.6.peg.2694 or (483216.6.peg.3395 and 483216.6.peg.3397)

9. beta-glucosidase (methyl-alpha-D-glucoside) (MADGBG)
   H2O + alpha-Methyl-D-glucoside <-> D-glucose + methanol  (cytosol)
   Genes: (483216.6.peg.1906 and 483216.6.peg.1907) or 483216.6.peg.1910 or 483216.6.peg.2694 or (483216.6.peg.3395 and 483216.6.peg.3397)

10. beta-glucosidase (MBDGBG)
   H2O + beta-Methylglucoside <-> D-glucose + methanol  (cytosol)
   Genes: (483216.6.peg.1906 and 483216.6.peg.1907) or 483216.6.peg.1910 or 483216.6.peg.2694 or (483216.6.peg.3395 and 483216.6.peg.3397)

11. Maltose phosphorylase (MLTP4)
   Maltose + phosphate <-> beta D-Glucose 1-phosphate + D-glucose  (cytosol)
   Genes: 483216.6.peg.2451 or 483216.6.peg.3340

12. alpha,alpha-Trehalose:orthophosphate beta-D-glucosyltransferase (TREGLUDR2)
   phosphate + Trehalose <-> beta D-Glucose 1-phosphate + D-glucose  (cytosol)
   Genes: 483216.6.peg.2451 or 483216.6.peg.3340

13. 1,4-beta-D-Glucan glucohydrolase, reversible (BGLAr)
   cellobiose + H2O <-> 2 beta D-glucose  (cytosol)
   Genes: (483216.6.peg.1906 and 483216.6.peg.1907) or 483216.6.peg.1910 or 483216.6.peg.2694 or (483216.6.peg.3264 and 483216.6.peg.3265) or (483216.6.peg.3395 and 483216.6.peg.3397)

14. Glycogen phosphorylase (GLCP3)
   Glycogen + H+ + phosphate <-> D-Glucose 1-phosphate + glycogen(n-1)  (cytosol)
   Genes: 483216.6.peg.2434

15. Glucose-1-phosphate cytidylyltransferase (EC 2.7.7.33) (G1PCT)
   CTP + D-Glucose 1-phosphate + H+ <-> CDPglucose + Diphosphate  (cytosol)
   Genes: 483216.6.peg.1194 or 483216.6.peg.2071

16. Maltodextrin Glucosidase (Maltotriose) (MLTG1), EC 3.2.1.20
   H2O + maltotriose -> D-glucose + Maltose  (cytosol)

17. Amylomaltase (maltotriose) (AMALT1), EC 2.4.1.25
   Maltose + maltotriose -> D-glucose + Maltotetraose  (cytosol)
   Genes: 483216.6.peg.175

18. Amylomaltase (maltotetraose) (AMALT2), EC 2.4.1.25
   Maltose + Maltotetraose -> D-glucose + maltopentaose  (cytosol)
   Genes: 483216.6.peg.175

19. Amylomaltase (maltopentaose) (AMALT3), EC 2.4.1.25
   Maltose + maltopentaose -> D-glucose + Maltohexaose  (cytosol)
   Genes: 483216.6.peg.175

20. Amylomaltase (maltohexaose) (AMALT4), EC 2.4.1.25
   Maltose + Maltohexaose -> D-glucose + maltoheptaose  (cytosol)
   Genes: 483216.6.peg.175

21. Alpha-Glucosidase (MALT), EC 3.2.1.20
   H2O + Maltose -> 2 D-glucose  (cytosol)
   Genes: 483216.6.peg.291 or 483216.6.peg.3334

22. maltose O-acetyltransferase (MALTATr), EC 2.3.1.79
   Acetyl-CoA + Maltose <-> Acetyl-maltose + CoA  (cytosol)
   Genes: 483216.6.peg.29

Genes: 483216.6.peg.175, 483216.6.peg.1906, 483216.6.peg.1907, 483216.6.peg.1910, 483216.6.peg.2694, 483216.6.peg.3395, 483216.6.peg.3397, 483216.6.peg.3264, 483216.6.peg.3265, 483216.6.peg.1194, 483216.6.peg.2071, 483216.6.peg.2434, 483216.6.peg.291, 483216.6.peg.3334, 483216.6.peg.29, 483216.6.peg.2451, 483216.6.peg.3340